One subsystem of model (SysBioInra/RBApy), a genome-scale metabolic model of Arabidopsis thaliana: 20 reactions and 54 genes.

1. L-iditol 2-dehydrogenase (sorbitol dehydrogenase), putative, EC 1.1.1.15
   D-Sorbitol + NAD+ <=> D-Fructose + NADH + H+_c  (cytosol)

2. pfkB-type carbohydrate kinase family protein, EC 2.7.1.1, 2.7.1.4
   ATP_c + D-Fructose => ADP_c + beta-D-Fructose 6-phosphate  (cytosol)
   Genes: AT1G06030 or HXK3 or AT1G66430 or HXK2 or AT2G31390 or AT3G59480 or AT4G10260 or HXK1 or HKL3 or AT5G51830

3. phosphomannose isomerase, putative (DIN9), EC 5.3.1.8
   D-Mannose 6-phosphate <=> beta-D-Fructose 6-phosphate  (cytosol)
   Genes: DIN9 or MEE31

4. F2KP (FRUCTOSE-2,6-BISPHOSPHATASE), fructose-2,6-bisphosphate 2-phosphatase, EC 2.7.1.105, 3.1.3.46
   ATP_c + beta-D-Fructose 6-phosphate => ADP_c + beta-D-Fructose 2,6-bisphosphate  (cytosol)
   Genes: F2KP

5. F2KP (FRUCTOSE-2,6-BISPHOSPHATASE), fructose-2,6-bisphosphate 2-phosphatase, EC 2.7.1.105, 3.1.3.46
   beta-D-Fructose 2,6-bisphosphate + H2O_c => beta-D-Fructose 6-phosphate + Orthophosphate_c  (cytosol)
   Genes: F2KP

6. GDP-mannose pyrophosphorylase (GMP1), EC 2.7.7.22
   GDP + D-Mannose 1-phosphate <=> Orthophosphate_c + GDP-mannose  (cytosol)
   Genes: CYT1 or AT3G55590

7. xyloglucan fucosyltransferase, putative (FUT7), EC 2.4.1.-
   GDP-mannose => GDP + Mannan  (cytosol)
   Genes: CALS1 or AT1G11880 or AT1G14070 or FUT6 or EBS3 or EBS1 or FUT13 or AT1G78800 or FUT2 or CALS5 or FUT10 or FUT5 or LEW3 or AT2G44660 or GAUT9 or QUA1 or SQD2 or ALG10 or AT5G14850 or PNT1 or AT5G38460

8. GDP-D-mannose-4,6-dehydratase (MUR1), EC 4.2.1.47
   GDP-mannose => GDP-4-dehydro-6-deoxy-D-mannose + H2O_c  (cytosol)
   Genes: MUR1 or GMD1

9. GDP-4-keto-6-deoxy-D-mannose-3,5-epimerase-4-reductase, putative, EC 1.1.1.271
   GDP-4-dehydro-6-deoxy-D-mannose + NADPH + H+_c => GDP-L-fucose + NADP+  (cytosol)
   Genes: GER2 or GER1

10. fructose-1,6-bisphosphatase, putative / D-fructose-1,6-bisphosphate 1-phosphohydrolase, putative / FBPase, putative, EC 3.1.3.11
   beta-D-Fructose 1,6-bisphosphate + H2O_c => beta-D-Fructose 6-phosphate + Orthophosphate_c  (cytosol)
   Genes: FBP or HCEF1

11. xyloglucan fucosyltransferase, putative (FUT7), EC 2.4.1.-
   GDP-mannose + 1,4-beta-D-Mannan => GDP + 1,4-beta-D-Mannan  (cytosol)
   Genes: CALS1 or AT1G11880 or AT1G14070 or FUT6 or EBS3 or EBS1 or FUT13 or AT1G78800 or FUT2 or CALS5 or FUT10 or FUT5 or LEW3 or AT2G44660 or GAUT9 or QUA1 or SQD2 or ALG10 or AT5G14850 or PNT1 or AT5G38460

12. xylose isomerase family protein, EC 5.3.1.5
   alpha-D-Glucose_c <=> D-Fructose  (cytosol)
   Genes: AT5G57655

13. fructose-bisphosphate aldolase, putative, EC 4.1.2.13
   beta-D-Fructose 1,6-bisphosphate <=> Glycerone phosphate_c + (2R)-2-Hydroxy-3-(phosphonooxy)-propanal_c  (cytosol)
   Genes: PDE345 or FBA1 or FBA6 or FBA8 or FBA7 or FBA5 or FBA2 or FBA4

14. triosephosphate isomerase, chloroplast, putative, EC 5.3.1.1
   (2R)-2-Hydroxy-3-(phosphonooxy)-propanal_c <=> Glycerone phosphate_c  (cytosol)
   Genes: TIM or TPI

15. fructose-bisphosphate aldolase, putative, EC 4.1.2.13
   D-Fructose 1-phosphate <=> Glycerone phosphate_c + D-Glyceraldehyde  (cytosol)
   Genes: PDE345 or FBA1 or FBA6 or FBA8 or FBA7 or FBA5 or FBA2 or FBA4

16. fructose-bisphosphate aldolase, putative, EC 4.1.2.13
   beta-D-Fructose 1,6-bisphosphate <=> Glycerone phosphate_p + (2R)-2-Hydroxy-3-(phosphonooxy)-propanal_p  (plastid)
   Genes: PDE345 or FBA1 or FBA6 or FBA8 or FBA7 or FBA5 or FBA2 or FBA4

17. triosephosphate isomerase, chloroplast, putative, EC 5.3.1.1
   (2R)-2-Hydroxy-3-(phosphonooxy)-propanal_p <=> Glycerone phosphate_p  (plastid)
   Genes: TIM or TPI

18. hexokinase, putative, EC 2.7.1.7
   ATP_c + D-Mannose => ADP_c + D-Mannose 6-phosphate  (cytosol)

19. eukaryotic phosphomannomutase family protein, EC 5.4.2.8
   D-Mannose 6-phosphate <=> D-Mannose 1-phosphate  (cytosol)
   Genes: PMM

20. fructose-1,6-bisphosphatase, putative / D-fructose-1,6-bisphosphate 1-phosphohydrolase, putative / FBPase, putative, EC 3.1.3.11
   beta-D-Fructose 1,6-bisphosphate + H2O_p => beta-D-Fructose 6-phosphate + Orthophosphate_p  (plastid)
   Genes: FBP or HCEF1

Subsystem: Fructose and mannose metabolism